One subsystem of Lactobacillus ginsenosidimutans strain EMML 3041 (Tjmoutinho/Lactobacillus), a genome-scale metabolic model of Companilactobacillus ginsenosidimutans: 3 reactions and 2 genes.
The model file names no subsystems; reactions are grouped by the subsystem or pathway that their identifiers have in BiGG, VMH, KEGG or MetaCyc, so a group may be only a fragment of its pathway.

1. rxn07622, EC 3.7.1.-
   H2O + Dihydrophloroglucinol ⇌ H+ + 3-Hydroxy-5-oxohexanoate  (cytosol)
   Genes: 1007676_._4_._peg_._149

2. rxn03721, EC 3.1.8.1
   H2O + DNTP ⇌ H+ + PNP + DETP  (cytosol)
   Genes: 1007676_._4_._peg_._1045

3. rxn03837, EC 3.1.8.1
   H2O + Paraoxon ⇌ H+ + PNP + Diethylphosphoric acid  (cytosol)
   Genes: 1007676_._4_._peg_._1045

Subsystem: Aminobenzoate degradation